KBase model GCF_001444445.1: Nicotinate and nicotinamide metabolism
Organism: Hoylesella enoeca
13 reactions and 10 genes.
The model file names no subsystems; reactions are grouped by the subsystem or pathway that their identifiers have in BiGG, VMH, KEGG or MetaCyc, so a group may be only a fragment of its pathway.

reaction | equation | compartment | EC | gene rule | PMID
Nicotinamide ribonucleotide phosphohydrolase | H2O + Nicotinamide ribonucleotide -> Phosphate + N-Ribosylnicotinamide | cytosol | 3.1.3.5 | AS203_RS04775 and AS203_RS09025 and AS203_RS09030 | -
N-Ribosylnicotinamide:orthophosphate ribosyltransferase | Phosphate + N-Ribosylnicotinamide <-> H+ + Nicotinamide + Ribose 1-phosphate | cytosol | 2.4.2.1 | AS203_RS02085 and AS203_RS02220 | -
Nicotinamide amidohydrolase | H2O + Nicotinamide -> NH3 + Niacin | cytosol | 3.5.1.19, 3.5.1.4 | AS203_RS00885 | -
Nicotinate D-ribonucleoside:orthophosphate ribosyltransferase | Phosphate + Nicotinate D-ribonucleoside <-> H+ + Niacin + Ribose 1-phosphate | cytosol | 2.4.2.1 | AS203_RS02085 and AS203_RS02220 | -
Nicotinate D-ribonucleotide:diphosphate phosphoribosyltransferase | PPi + Nicotinate ribonucleotide <-> PRPP + Niacin | cytosol | 2.4.2.11 | AS203_RS12095 | -
Nicotinate-nucleotide:pyrophosphate phosphoribosyltransferase (carboxylating) | H+ + PRPP + Quinolinate -> CO2 + PPi + Nicotinate ribonucleotide | cytosol | 2.4.2.19 | - | -
Nicotinate D-ribonucleotide phosphohydrolase | H2O + Nicotinate ribonucleotide -> Phosphate + Nicotinate D-ribonucleoside | cytosol | 3.1.3.5 | AS203_RS04775 and AS203_RS09025 and AS203_RS09030 | -
ATP:nicotinamide-nucleotide adenylyltransferase | ATP + Nicotinate ribonucleotide <-> PPi + Deamido-NAD | cytosol | 2.7.7.1, 2.7.7.18 | AS203_RS10615 | -
Deamido-NAD+:L-glutamine amido-ligase (AMP-forming) | H2O + ATP + L-Glutamine + Deamido-NAD -> NAD + PPi + AMP + L-Glutamate + 2 H+ | cytosol | 6.3.5.1 | AS203_RS07920 | -
deamido-NAD+:ammonia ligase (AMP-forming) | ATP + NH3 + Deamido-NAD -> NAD + PPi + AMP + 2 H+ | cytosol | 6.3.1.5, 6.3.5.1 | AS203_RS07920 | -
ATP:NAD+ 2'-phosphotransferase | ATP + NAD <-> NADP + ADP + H+ | cytosol | 2.7.1.23 | AS203_RS10440 | -
L-aspartate:oxygen oxidoreductase | O2 + L-Aspartate -> H2O2 + H+ + Iminoaspartate | cytosol | 1.4.3.16 | - | -
glycerone phosphate:iminosuccinate alkyltransferase (cyclizing) | Glycerone-phosphate + Iminoaspartate -> 2 H2O + Phosphate + Quinolinate | cytosol | 2.5.1.72 | - | -